Organism: Mus musculus
Category: Metabolic
Propagated by homology from PW032719

Description
A triglyceride (TG, triacylglycerol, TAG, or triacylglyceride) is an ester derived from glycerol and three fatty acids. Triglycerides are the main constituents of body fat in humans and other animals, as well as vegetable fat. They are also present in the blood to enable the bidirectional transference of adipose fat and blood glucose from the liver, and are a major component of human skin oils (Wikipedia). De novo biosynthesis of triglycerides is also known as the phosphatidic acid pathway, and it is mainly associated with the liver and adipose tissue. All membrane-localized enzymes are coloured dark green in the image. First, dihydroxyacetone phosphate (or glycerone phosphate) from glycolysis is used by the cytosolic enzyme glycerol-3-phosphate dehydrogenase [NAD(+)] to synthesize sn-glycerol 3-phosphate. Second, the mitochondrial outer membrane enzyme glycerol-3-phosphate acyltransferase esterifies an acyl-group to the sn-1 position of sn-glycerol 3-phosphate to form 1-acyl-sn-glycerol 3-phosphate (lysophosphatidic acid or LPA). The next three steps are localized to the endoplasmic reticulum membrane. The enzyme 1-acyl-sn-glycerol-3-phosphate acyltransferase converts LPA into phosphatidic acid (1,2-diacyl-sn-glycerol 3-phosphate) by esterifying an acyl-group to the sn-2 position of the glycerol backbone. Next, magnesium-dependent phosphatidate phosphatase catalyzes the conversion of phosphatidic acid into diacylglycerol. Last, the enzyme diacylglycerol O-acyltransferase synthesizes triacylglycerol from diacylglycerol and a fatty acyl-CoA.

Steps
1. NADH + Dihydroxyacetone phosphate + Hydrogen Ion => NAD + Glycerol 3-phosphate; catalyst: Glycerol-3-phosphate dehydrogenase [NAD(+)], cytoplasmic (Gpd1)
2. Decanoyl-CoA + Glycerol 3-phosphate => Coenzyme A + LPA(10:0/0:0); catalyst: Glycerol-3-phosphate acyltransferase 1, mitochondrial (Gpam)
3. Transport: LPA(10:0/0:0) [Mitochondrial Outer Membrane] => LPA(10:0/0:0) [Endoplasmic Reticulum Membrane]
4. Stearoyl-CoA + LPA(10:0/0:0) => Coenzyme A + PA(10:0/18:0); catalyst: 1-acyl-sn-glycerol-3-phosphate acyltransferase beta (Agpat2)
5. Water + PA(10:0/18:0) => DG(10:0/18:0/0:0) + Phosphate; catalyst: Phosphatidate phosphatase LPIN1 (Lpin1)
6. Anteisotridecanoyl-CoA + DG(10:0/18:0/0:0) => Coenzyme A + TG(10:0/18:0/a-13:0); catalyst: Diacylglycerol O-acyltransferase 1 (Dgat1)

Linked pathways
Glycolysis via Dihydroxyacetone phosphate

Proteins
Diacylglycerol O-acyltransferase 1 (Dgat1, Q9Z2A7); Glycerol-3-phosphate acyltransferase 1, mitochondrial (Gpam, Q61586); Phosphatidate phosphatase LPIN1 (Lpin1, Q91ZP3); 1-acyl-sn-glycerol-3-phosphate acyltransferase beta (Agpat2, Q8K3K7); Glycerol-3-phosphate dehydrogenase [NAD(+)], cytoplasmic (Gpd1, P13707)

Metabolites
Anteisotridecanoyl-CoA; Coenzyme A; DG(10:0/18:0/0:0); Decanoyl-CoA; Dihydroxyacetone phosphate; Glycerol 3-phosphate; Hydrogen Ion; LPA(10:0/0:0); NAD; NADH; PA(10:0/18:0); Phosphate; Stearoyl-CoA; TG(10:0/18:0/a-13:0); Water

References
PMID 8944226

Pathway: De Novo Triacylglycerol Biosynthesis TG(10:0/18:0/a-13:0) (SMP0101359, PW102399)